Taurine and hypotaurine metabolism - Brevibacterium sp. BDJS002
KEGG pathway breb00430
Organism: Brevibacterium sp. BDJS002 (Prokaryotes > Bacteria > Actinomycetota > Brevibacterium)
Genes are placed on KEGG's reference pathway by orthology. The organism may not use every step.
Only part of this genome's gene assignments is listed here.
Class: Metabolism > Metabolism of other amino acids

Reactions:
  L-Alanine <=> Pyruvate. L-Alanine + NAD+ + H2O <=> Pyruvate + Ammonia + NADH + H+ (R00396, EC 1.4.1.1). Catalysed by alanine dehydrogenase: ald (PGC08_10035).
